A KEGG organism pathway
Organism: Nocardia farcinica NCTC11134 (Prokaryotes > Bacteria > Actinomycetota > Nocardia)
Genes are placed on KEGG's reference pathway by orthology. The organism may not use every step.
Only part of this genome's gene assignments is listed here.

Reaction sequence 1
(1) beta-D-Glucose 6-phosphate => D-Glucono-1,5-lactone 6-phosphate. beta-D-Glucose 6-phosphate + NADP+ <=> D-Glucono-1,5-lactone 6-phosphate + NADPH + H+ (R02736, EC 1.1.1.363, 1.1.1.49). Catalysed by glucose-6-phosphate 1-dehydrogenase: zwf (ERS450000_00481). Alternatively: beta-D-Glucose 6-phosphate + NAD+ <=> D-Glucono-1,5-lactone 6-phosphate + NADH + H+ (R10907, EC 1.1.1.363). Catalysed by glucose-6-phosphate 1-dehydrogenase: zwf.
(2) D-Glucono-1,5-lactone 6-phosphate => 6-Phospho-D-gluconate. D-Glucono-1,5-lactone 6-phosphate + H2O <=> 6-Phospho-D-gluconate (R02035, EC 3.1.1.31). Catalysed by 6-phosphogluconolactonase: pgl (ERS450000_00479).
(3) 6-Phospho-D-gluconate => D-Ribulose 5-phosphate. 6-Phospho-D-gluconate + NADP+ <=> D-Ribulose 5-phosphate + CO2 + NADPH + H+ (R01528, EC 1.1.1.44). Catalysed by 6-phosphogluconate dehydrogenase: yqjI_3 (ERS450000_02935), yqjI_4 (ERS450000_04405). Alternatively: 6-Phospho-D-gluconate + NAD+ <=> D-Ribulose 5-phosphate + CO2 + NADH + H+ (R10221, EC 1.1.1.343). Catalysed by 6-phosphogluconate dehydrogenase: yqjI_3, yqjI_4.
(4) D-Ribulose 5-phosphate <=> D-Xylulose 5-phosphate (R01529, EC 5.1.3.1). Catalysed by ribulose-phosphate 3-epimerase: rpe (ERS450000_00453).
(5) From the product of step 3: D-Ribulose 5-phosphate <=> D-Ribose 5-phosphate. D-Ribose 5-phosphate <=> D-Ribulose 5-phosphate (R01056, EC 5.3.1.6). Catalysed by ribose 5-phosphate isomerase B: rpiB (ERS450000_02782).
(6) D-Ribose 5-phosphate + D-Xylulose 5-phosphate <=> Sedoheptulose 7-phosphate + D-Glyceraldehyde 3-phosphate. Sedoheptulose 7-phosphate + D-Glyceraldehyde 3-phosphate <=> D-Ribose 5-phosphate + D-Xylulose 5-phosphate (R01641, EC 2.2.1.1). Catalysed by transketolase: tkt (ERS450000_00483).
(7) Sedoheptulose 7-phosphate + D-Glyceraldehyde 3-phosphate <=> D-Erythrose 4-phosphate + D-Fructose 6-phosphate (R08575, EC 2.2.1.2). Catalysed by transaldolase: tal (ERS450000_00482).
(8) D-Erythrose 4-phosphate + D-Xylulose 5-phosphate <=> D-Fructose 6-phosphate + D-Glyceraldehyde 3-phosphate. D-Fructose 6-phosphate + D-Glyceraldehyde 3-phosphate <=> D-Erythrose 4-phosphate + D-Xylulose 5-phosphate (R01067, EC 2.2.1.1). Catalysed by transketolase: tkt.
(9) D-Fructose 6-phosphate <=> alpha-D-Glucose 6-phosphate. alpha-D-Glucose 6-phosphate <=> D-Fructose 6-phosphate (R13199, EC 5.3.1.9). Catalysed by glucose-6-phosphate isomerase: pgi (ERS450000_04906).
(10) alpha-D-Glucose 6-phosphate <=> beta-D-Glucose 6-phosphate (R02739, EC 5.3.1.9). Catalysed by glucose-6-phosphate isomerase: pgi.

Reaction sequence 2 (genes listed for only part of it)
(1) D-Ribulose 5-phosphate + Formaldehyde <=> D-arabino-Hex-3-ulose 6-phosphate. Reaction R05338.
(2) D-arabino-Hex-3-ulose 6-phosphate <=> D-Fructose 6-phosphate. Reaction R05339.
(3) D-Fructose 6-phosphate => D-Fructose 1,6-bisphosphate. ATP + D-Fructose 6-phosphate <=> ADP + D-Fructose 1,6-bisphosphate (R00756, EC 2.7.1.11). Catalysed by ATP-dependent phosphofructokinase / diphosphate-dependent phosphofructokinase: pfkA (ERS450000_05669).
(4) D-Fructose 1,6-bisphosphate <=> D-Glyceraldehyde 3-phosphate. D-Fructose 1,6-bisphosphate <=> Glycerone phosphate + D-Glyceraldehyde 3-phosphate (R01068, EC 4.1.2.13). Catalysed by fructose-bisphosphate aldolase, class II: fba (ERS450000_04488).

Further reactions
- D-Ribose 5-phosphate <=> 5-Phospho-alpha-D-ribose 1-diphosphate. ATP + D-Ribose 5-phosphate <=> AMP + 5-Phospho-alpha-D-ribose 1-diphosphate (R01049, EC 2.7.6.1). Catalysed by ribose-phosphate pyrophosphokinase: prs (ERS450000_05030).
- D-Xylulose 5-phosphate => D-Glyceraldehyde 3-phosphate. D-Xylulose 5-phosphate + Orthophosphate <=> Acetyl phosphate + D-Glyceraldehyde 3-phosphate + H2O (R01621, EC 4.1.2.9). Catalysed by xylulose-5-phosphate/fructose-6-phosphate phosphoketolase: xpkA (ERS450000_02777).
- D-Fructose 6-phosphate <=> D-Fructose 1,6-bisphosphate. Diphosphate + D-Fructose 6-phosphate <=> Orthophosphate + D-Fructose 1,6-bisphosphate (R00764, EC 2.7.1.90). Catalysed by ATP-dependent phosphofructokinase / diphosphate-dependent phosphofructokinase: pfkA.
- D-Fructose 1,6-bisphosphate => D-Fructose 6-phosphate. D-Fructose 1,6-bisphosphate + H2O <=> D-Fructose 6-phosphate + Orthophosphate (R00762, EC 3.1.3.11). Catalysed by fructose-1,6-bisphosphatase II: glpX (ERS450000_05115).
- alpha-D-Glucose 6-phosphate <=> beta-D-Fructose 6-phosphate (R02740, EC 5.3.1.9). Catalysed by glucose-6-phosphate isomerase: pgi.
- D-Gluconic acid => 6-Phospho-D-gluconate. ATP + D-Gluconic acid <=> ADP + 6-Phospho-D-gluconate (R01737, EC 2.7.1.12). Catalysed by gluconokinase: gntK (ERS450000_01733).
- D-Ribose <=> D-Ribose 5-phosphate. ATP + D-Ribose <=> ADP + D-Ribose 5-phosphate (R01051, EC 2.7.1.15). Catalysed by ribokinase: rbsK_1 (ERS450000_01180), rbsK_2 (ERS450000_02737).
- alpha-D-Ribose 1-phosphate <=> D-Ribose 5-phosphate (R01057, EC 5.4.2.2). Catalysed by phosphoglucomutase: pgm_1 (ERS450000_05479).
- beta-D-Glucose <=> D-Glucono-1,5-lactone. beta-D-Glucose + NAD+ <=> D-Glucono-1,5-lactone + NADH + H+ (R01520, EC 1.1.1.47). Catalysed by glucose 1-dehydrogenase: ERS450000_00733.
- beta-D-Glucose <=> D-Glucono-1,5-lactone. beta-D-Glucose + NADP+ <=> D-Glucono-1,5-lactone + NADPH + H+ (R01521, EC 1.1.1.47). Catalysed by glucose 1-dehydrogenase: ERS450000_00733.
- 2-Deoxy-D-ribose 5-phosphate <=> D-Glyceraldehyde 3-phosphate. 2-Deoxy-D-ribose 5-phosphate <=> D-Glyceraldehyde 3-phosphate + Acetaldehyde (R01066, EC 4.1.2.4). Catalysed by deoxyribose-phosphate aldolase: deoC (ERS450000_04680).
- Deoxyribose <=> 2-Deoxy-D-ribose 5-phosphate. 2-Deoxy-D-ribose 5-phosphate + ADP <=> Deoxyribose + ATP (R02750, EC 2.7.1.15). Catalysed by ribokinase: rbsK_1, rbsK_2.

Other genes on the map
- tdh_2 (ERS450000_00535): L-threonine 3-dehydrogenase [K22969; EC 1.1.1.47]

Name of this pathway: Pentose phosphate pathway - Nocardia farcinica NCTC11134
KEGG pathway nfr00030
Class: Metabolism > Carbohydrate metabolism

Modules complete in this genome
- Pentose phosphate pathway (Pentose phosphate cycle) (M00004)
- PRPP biosynthesis, ribose-5P => PRPP (M00005)
- Pentose phosphate pathway, oxidative phase, glucose-6P => ribulose-5P (M00006)
- Pentose phosphate pathway, non-oxidative phase, fructose-6P => ribose-5P (M00007)
